One subsystem of filtered-Reactions.tbl (DriesClose/Validation-PaRMMoSaHN), a genome-scale metabolic model of an organism or community that the file does not name: 22 reactions and 6 genes.

- ATP + Nicotinamide ribonucleotide <-> PPi + NAD in the cytosol. ATP:nicotinamide-nucleotide adenylyltransferase (EC 2.7.7.18), encoded by MAHDIM_06300.
- H2O + AMP -> Phosphate + Adenosine in the cytosol. Adenosine 5'-monophosphate phosphohydrolase (EC 3.1.3.5), encoded by MAHDIM_06510 or MAHDIM_08245.
- H2O + CMP -> Phosphate + Cytidine in the cytosol. Cytidine-5'-monophosphate phosphohydrolase (EC 3.1.3.5), encoded by MAHDIM_06510 or MAHDIM_08245.
- H2O + UMP -> Phosphate + Uridine in the cytosol. Uridine 5'-monophosphate phosphohydrolase (EC 3.1.3.5), encoded by MAHDIM_06510 or MAHDIM_08245.
- H2O + Uridine <-> Uracil + D-Ribose in the cytosol. Uridine ribohydrolase (EC 3.2.2.3), encoded by MAHDIM_05865.
- H2O + Uridine <-> Uracil + beta-D-Ribofuranose in the cytosol. Uridine ribohydrolase (EC 3.2.2.3), encoded by MAHDIM_05865.
- H2O + IMP -> Phosphate + Inosine in the cytosol. Inosine 5'-monophosphate phosphohydrolase (EC 3.1.3.5), encoded by MAHDIM_06510 or MAHDIM_08245.
- H2O + GMP -> Phosphate + Guanosine in the cytosol. Guanosine 5'-monophosphate phosphohydrolase (EC 3.1.3.5), encoded by MAHDIM_06510 or MAHDIM_08245.
- H2O + Nicotinamide -> NH3 + Niacin in the cytosol. Nicotinamide amidohydrolase (EC 3.5.1.19), encoded by MAHDIM_01415.
- PRPP + Niacin -> PPi + Nicotinate ribonucleotide in the cytosol. Nicotinate D-ribonucleotide:diphosphate phosphoribosyltransferase (EC 6.3.4.21, 2.4.2.11), encoded by MAHDIM_06310.
- ATP + Nicotinate ribonucleotide <-> PPi + Deamido-NAD in the cytosol. ATP:nicotinamide-nucleotide adenylyltransferase (EC 2.7.7.18), encoded by MAHDIM_06300.
- H2O + Nicotinate ribonucleotide -> Phosphate + Nicotinate D-ribonucleoside in the cytosol. Nicotinate D-ribonucleotide phosphohydrolase (EC 3.1.3.5), encoded by MAHDIM_06510 or MAHDIM_08245.
- H2O + ATP + PRPP + Niacin -> PPi + Phosphate + H+ + ADP + Nicotinate ribonucleotide in the cytosol. nicotinic acid mononucleotide pyrophosphorylase (EC 6.3.4.21, 2.4.2.11), encoded by MAHDIM_06310.
- H2O + dTMP -> Phosphate + Thymidine in the cytosol. Thymidylate 5'-phosphohydrolase (EC 3.1.3.5), encoded by MAHDIM_06510 or MAHDIM_08245.
- H2O + dCMP -> Phosphate + Deoxycytidine in the cytosol. 2'-Deoxycytidine 5'-monophosphate phosphohydrolase (EC 3.1.3.5), encoded by MAHDIM_06510 or MAHDIM_08245.
- H2O + dGMP -> Phosphate + Deoxyguanosine in the cytosol. 2'-Deoxyguanosine 5'-monophosphate phosphohydrolase (EC 3.1.3.5), encoded by MAHDIM_06510 or MAHDIM_08245.
- H2O + dAMP -> Phosphate + Deoxyadenosine in the cytosol. 2'-Deoxyadenosine 5'-monophosphate phosphohydrolase (EC 3.1.3.5), encoded by MAHDIM_06510 or MAHDIM_08245.
- H2O + dUMP -> Phosphate + Deoxyuridine in the cytosol. 2'-Deoxyuridine 5'-monophosphate phosphohydrolase (EC 3.1.3.5), encoded by MAHDIM_06510 or MAHDIM_08245.
- H2O + Nicotinamide ribonucleotide -> Phosphate + N-Ribosylnicotinamide in the cytosol. Nicotinamide ribonucleotide phosphohydrolase (EC 3.1.3.5), encoded by MAHDIM_06510 or MAHDIM_08245.
- H2O + XMP -> Phosphate + Xanthosine in the cytosol. Xanthosine 5'-phosphate phosphohydrolase (EC 3.1.3.5), encoded by MAHDIM_06510 or MAHDIM_08245.
- H2O + 5'-Ribonucleotide -> Phosphate + H+ + Ribonucleoside in the cytosol. 5'-ribonucleotide phosphohydrolase (EC 3.1.3.5), encoded by MAHDIM_06510 or MAHDIM_08245.
- H2O + dIMP -> Phosphate + Deoxyinosine in the cytosol. 5'-nucleotidase (dIMP) (EC 3.1.3.5), encoded by MAHDIM_06510 or MAHDIM_08245.

Subsystem: pyridine nucleotide cycling (plants)